# Cardiolipin Biosynthesis CL(18:1(9Z)/18:1(9Z)/16:0/20:2(11Z,14Z)) (SMP0214595)

Organism: Homo sapiens
Category: Metabolite Pathway / Metabolic

## Description
Cardiolipin (CL) is an important component of the inner mitochondrial membrane where it constitutes about 20% of the total lipid composition. It is essential for the optimal function of numerous enzymes that are involved in mitochondrial energy metabolism (Wikipedia). Cardiolipin biosynthesis occurs mainly in the mitochondria, but there also exists an alternative synthesis route for CDP-diacylglycerol that takes place in the endoplasmic reticulum. This second route may supplement this pathway. All membrane-localized enzymes are coloured dark green in the image. First, dihydroxyacetone phosphate (or glycerone phosphate) from glycolysis is used by the cytosolic enzyme glycerol-3-phosphate dehydrogenase [NAD(+)] to synthesize sn-glycerol 3-phosphate. Second, the mitochondrial outer membrane enzyme glycerol-3-phosphate acyltransferase esterifies an acyl-group to the sn-1 position of sn-glycerol 3-phosphate to form 1-acyl-sn-glycerol 3-phosphate (lysophosphatidic acid or LPA). Third, the enzyme 1-acyl-sn-glycerol-3-phosphate acyltransferase converts LPA into phosphatidic acid (PA or 1,2-diacyl-sn-glycerol 3-phosphate) by esterifying an acyl-group to the sn-2 position of the glycerol backbone. PA is then transferred to the inner mitochondrial membrane to continue cardiolipin synthesis. Fourth, magnesium-dependent phosphatidate cytidylyltransferase catalyzes the conversion of PA into CDP-diacylglycerol. Fifth, CDP-diacylglycerol--glycerol-3-phosphate 3-phosphatidyltransferase synthesizes phosphatidylglycerophosphate (PGP). Sixth, phosphatidylglycerophosphatase and protein-tyrosine phosphatase dephosphorylates PGP to form phosphatidylglycerol (PG). Last, cardiolipin synthase catalyzes the synthesis of cardiolipin by transferring a phosphatidyl group from a second CDP-diacylglycerol to PG. It requires a divalent metal cation cofactor.

## Reactions among these elements
1. Dihydroxyacetone phosphate + NADH => Glycerol 3-phosphate + NAD; catalysed by Glycerol-3-phosphate dehydrogenase [NAD(+)], cytoplasmic (GPD1)
2. Oleoyl-CoA + Glycerol 3-phosphate => Coenzyme A + LysoPA(18:1(9Z)/0:0); catalysed by Glycerol-3-phosphate acyltransferase (GPAM), glycerol-3-phosphate acyltransferase
3. LysoPA(18:1(9Z)/0:0) + Oleoyl-CoA => PA(18:1(9Z)/18:1(9Z)) + Coenzyme A; catalysed by 1-Acyl-sn-glycerol-3-phosphate acyltransferase epsilon (AGPAT5)
4. Cytidine triphosphate + PA(18:1(9Z)/18:1(9Z)) => Pyrophosphate + CDP-DG(18:1(9Z)/18:1(9Z)); catalysed by Phosphatidate cytidylyltransferase 2 (CDS2)
5. CDP-DG(18:1(9Z)/18:1(9Z)) + Glycerol 3-phosphate => PGP(18:1(9Z)/18:1(9Z)) + Cytidine monophosphate; catalysed by CDP-diacylglycerol--glycerol-3-phosphate 3-phosphatidyltransferase, mitochondrial (PGS1)

## Proteins
Glycerol-3-phosphate dehydrogenase [NAD(+)], cytoplasmic (GPD1, P21695); 1-Acyl-sn-glycerol-3-phosphate acyltransferase epsilon (AGPAT5, Q9NUQ2); Phosphatidate cytidylyltransferase 2 (CDS2, O95674); CDP-diacylglycerol--glycerol-3-phosphate 3-phosphatidyltransferase, mitochondrial (PGS1, Q32NB8); Phosphatidylglycerophosphatase and protein-tyrosine phosphatase 1 (PTPMT1, Q8WUK0); Cardiolipin synthase (CRLS1, Q9UJA2); Glycerol-3-phosphate acyltransferase

## Genes in the diagram
GPAM

## Metabolites
CDP-DG(18:1(9Z)/18:1(9Z)); Coenzyme A; Cytidine monophosphate; Cytidine triphosphate; Dihydroxyacetone phosphate; Glycerol 3-phosphate; Hydrogen Ion; LysoPA(18:1(9Z)/0:0); NAD; NADH; Oleoyl-CoA; PA(18:1(9Z)/18:1(9Z)); PG(16:0/16:0); PGP(18:1(9Z)/18:1(9Z)); Phosphate; Pyrophosphate; Water

## References
PMID 16678169, PMID 21173190, PMID 22409430, PMID 16460752, PMID 24549054, PMID 7772607, PMID 14702039, PMID 17974005